EMBL GEMs Lactobacillus mindensis DSM 14500: Membrane Lipid Metabolism
Organism: Lactobacillus mindensis DSM 14500
9 reactions and 1 gene.
The model file names no subsystems; reactions are grouped by the subsystem or pathway that their identifiers have in BiGG, VMH, KEGG or MetaCyc, so a group may be only a fragment of its pathway.

- 3-Oxododecanoyl-CoA + CoA → Acetyl-CoA + Decanoyl-CoA (n-C10:0CoA) in the cytosol. Acetyl-CoA C-acyltransferase (decanoyl-CoA) (r) (EC 2.3.1.9), encoded by WP_057888651.1.
- 2 Acetyl-CoA ⇌ Acetoacetyl-CoA + CoA in the cytosol. Acetyl-CoA C-acetyltransferase (EC 2.3.1.9), encoded by WP_057888651.1.
- Acetyl-CoA + Butanoyl-CoA ⇌ 3-Oxohexanoyl-CoA + CoA in the cytosol. Acetyl-CoA C-acyltransferase (butanoyl-CoA) (r) (EC 2.3.1.9), encoded by WP_057888651.1.
- Acetyl-CoA + Hexanoyl-CoA (n-C6:0CoA) ⇌ 3-Oxooctanoyl-CoA + CoA in the cytosol. Acetyl-CoA C-acyltransferase (hexanoyl-CoA) (r) (EC 2.3.1.9), encoded by WP_057888651.1.
- Acetyl-CoA + Octanoyl-CoA (n-C8:0CoA) ⇌ 3-Oxodecanoyl-CoA + CoA in the cytosol. Acetyl-CoA C-acyltransferase (octanoyl-CoA) (r) (EC 2.3.1.9), encoded by WP_057888651.1.
- Acetyl-CoA + Dodecanoyl-CoA (n-C12:0CoA) ⇌ 3-Oxotetradecanoyl-CoA + CoA in the cytosol. Acetyl-CoA C-acyltransferase (dodecanoyl-CoA) (r) (EC 2.3.1.9), encoded by WP_057888651.1.
- Acetyl-CoA + Tetradecanoyl-CoA (n-C14:0CoA) ⇌ 3-Oxohexadecanoyl-CoA + CoA in the cytosol. Acetyl-CoA C-acyltransferase (tetradecanoyl-CoA) (r) (EC 2.3.1.9), encoded by WP_057888651.1.
- 3-Oxooctadecanoyl-CoA + CoA ⇌ Acetyl-CoA + Palmitoyl-CoA (n-C16:0CoA) in the cytosol. Acetyl-CoA acyltransferase (hexadecanoyl-CoA), (r), encoded by WP_057888651.1.
- Decanoyl-CoA (n-C10:0CoA) + FAD ⇌ Trans-Dec-2-enoyl-CoA + FADH2 in the cytosol. Acyl-CoA dehydrogenase (decanoyl-CoA) (EC 1.3.99.3), no gene assigned.